Empty model structure (CompBtBs/COBRAxy), a genome-scale metabolic model of an organism or community that the file does not name: subsystems with one or two reactions

['Glycolysis', 'Pentose phosphate pathway']
- DHAPc ⇌ GAPc in the cytosol. Triose-phosphate isomerase (EC 5.3.1.1), encoded by G_HGNC:12009.

['Lactic acid fermentation']
- Hc + NADHc + pyruvatec ⇌ lactatec + NADc in the cytosol. LDH (EC 1.1.1.27), encoded by G_HGNC:6541 or G_HGNC:6535 or G_HGNC:30866 or G_HGNC:6544 or G_HGNC:28335 or G_HGNC:21481.

['Carbon metabolism']
- citratec ⇌ isocitratec in the cytosol. cACO (EC 4.2.1.3), encoded by G_HGNC:117.
- isocitratec + NADPc ⇌ AKGc + CO2c + NADPHc in the cytosol. IDH1 (EC 1.1.1.42), encoded by G_HGNC:5382.

['Alternative Krebs cycle']
- citratem [mitochondrium] + Hm [mitochondrium] + malatec [cytosol] ⇌ citratec [cytosol] + Hc [cytosol] + malatem [mitochondrium]. SLC25A1, encoded by G_HGNC:10979.

['Pi transport']
- Hc [cytosol] + Pic [cytosol] → Hm [mitochondrium] + Pim [mitochondrium]. SLC25A2, encoded by G_HGNC:10989.

['ATP transport ']
- ADPc [cytosol] + ATPm [mitochondrium] → ADPm [mitochondrium] + ATPc [cytosol]. ANT (EC 2.7.4.6), encoded by G_HGNC:10991 or G_HGNC:10990 or G_HGNC:10992.

['Fumarate transport']
- fumaratec [cytosol] + Pim [mitochondrium] ⇌ fumaratem [mitochondrium] + Pic [cytosol]. SLC25A10, encoded by G_HGNC:10980.

['CO2 transport']
- CO2c [cytosol] ⇌ CO2m [mitochondrium]. TransportCO2, no gene assigned.
- CO2c [cytosol] → CO2x [extracellular]. ExCO2, no gene assigned.

['GDP transport']
- GDPc [cytosol] + GTPm [mitochondrium] ⇌ GDPm [mitochondrium] + GTPc [cytosol]. GNT, encoded by G_HGNC:10992.

['NAD metabolism']
- Hc [cytosol] + NADHm [mitochondrium] + NADPm [mitochondrium] → Hm [mitochondrium] + NADm [mitochondrium] + NADPHm [mitochondrium]. NNT (EC 1.6.1.2, 1.6.1.5), encoded by G_HGNC:7863.

['Water transport']
- H2Ox [extracellular] ⇌ H2Oc [cytosol]. ExH2O, encoded by G_HGNC:642 or G_HGNC:7103 or G_HGNC:638 or G_HGNC:634 or G_HGNC:637 or G_HGNC:633.
- H2Oc [cytosol] ⇌ H2Om [mitochondrium]. AQP8, encoded by G_HGNC:642.

['Miscellaneous']
- CO2c + H2Oc → Hc + HCO3c in the cytosol. cCA (EC 4.2.1.1), encoded by G_HGNC:1371 or G_HGNC:1373 or G_HGNC:1383 or G_HGNC:1372 or G_HGNC:1380 or G_HGNC:1368 or G_HGNC:1374 or G_HGNC:1375 or G_HGNC:1381 or G_HGNC:14914.
- CO2m + H2Om → Hm + HCO3m in the mitochondrium. mCA (EC 4.2.1.1), encoded by G_HGNC:1378 or G_HGNC:1377.

['Glutamate metabolism']
- glutamatem + H2Om + NADm → AKGm + Hm + NADHm + NH3m in the mitochondrium. GLUDnadh (EC 1.4.1.2, 1.4.1.3, 1.4.1.4), encoded by G_HGNC:4335 or G_HGNC:4336.
- AKGm + Hm + NADPHm + NH3m ⇌ glutamatem + H2Om + NADPm in the mitochondrium. GLUDnadph (EC 1.4.1.13, 1.4.1.3, 1.4.1.4), encoded by G_HGNC:4335 or G_HGNC:4336.

['FAD transport']
- FADm [mitochondrium] + FADH2c [cytosol] ⇌ FADc [cytosol] + FADH2m [mitochondrium]. TransportFAD, no gene assigned.

['Cysteine and methionine metabolism']
- 4methylthio2oxobutanoicacidc + glutaminec + 2 Hc → glutamatec + methioninec in the cytosol. MetSynthesis, no gene assigned.
- 4methylthio2oxobutanoicacidc + glutamatec → AKGc + methioninec in the cytosol. TAT (EC 2.6.1.5, 2.6.1.57), no gene assigned.

['Leucine mitochondrial transport']
- leucinec [cytosol] → leucinem [mitochondrium]. TransportLeu, no gene assigned.

['Valine mitochondrial transport']
- valinec [cytosol] → valinem [mitochondrium]. TransportVal, no gene assigned.

['Biomass reaction']
- 0.505626 alaninec + 0.35926 argininec + 0.279425 asparaginec + 0.352607 aspartatec + 20.7045 ATPc + 0.020401 cholesterolc + 0.039036 CTPc + 0.046571 cysteinec + 0.013183 dATPc + 0.009442 dCTPc + 0.009898 dGTPc + 0.013091 dTTPc + 0.275194 glucose6phosphatec + 0.325996 glutaminec + 0.385872 glutamatec + 0.538891 glycinec + 0.036117 GTPc + 20.6508 H2Oc + 0.271039 palmitatec + 0.126406 histidinec + 0.286078 isoleucinec + 0.545544 leucinec + 0.592114 lysinec + 0.153018 methioninec + 0.259466 phenylalaninec + 0.412484 prolinec + 0.392525 serinec + 0.31269 threoninec + 0.013306 tryptophanc + 0.159671 tyrosinec + 0.053446 UTPc + 0.352607 valinec → biomassc + 20.6508 ADPc + 20.6508 Hc + 20.6508 Pic in the cytosol. Biomass, no gene assigned.
- biomassc [cytosol] → biomassx [extracellular]. DmBiomass, no gene assigned.

['O2 transport']
- O2x [extracellular] → O2c [cytosol]. uptakeO2, no gene assigned.

['5,6,7,8-Tetrahydrobiopterin transport']
- tetrahydrobiopterinx [extracellular] → tetrahydrobiopterinc [cytosol]. ExTetrahydrobiopterinc, no gene assigned.

['Glutathione synthesis ']
- GSHx [extracellular] → GSHc [cytosol]. ExGSH, no gene assigned.
- GSSGm [mitochondrium] → GSSGx [extracellular]. DmGSSG, no gene assigned.

['Lactate acid fermentation']
- lactatec [cytosol] ⇌ lactatex [extracellular]. DmLact, encoded by G_HGNC:16270 or G_HGNC:10928 or G_HGNC:10924 or G_HGNC:10922 or G_HGNC:19119.

['Arginine biosynthesis']
- putrescinec [cytosol] ⇌ putrescinex [extracellular]. DmPutrescine, no gene assigned.

['Biopterin pathway']
- dihydrobiopterinc [cytosol] → dihydrobiopterinx [extracellular]. ExDihydrobiopterinc, encoded by G_HGNC:11003 or G_HGNC:11004.

['2-oxocarboxylic exchange']
- 2oxobutyratec [cytosol] → 2oxobutyratex [extracellular]. Dm2oxobutyrate, no gene assigned.

['Transport of Phenyl Lactate']
- Hc [cytosol] ⇌ Hx [extracellular]. ExH, no gene assigned.

['ATP maintenance']
- ATPc + H2Oc → ADPc + Hc + Pic in the cytosol. ATPmaintenance (EC 3.6.1.15, 3.6.1.3, 3.6.1.5), no gene assigned.

['Butanoate metabolism']
- crotonylCoAm + H2Om → 3hydroxybutanoylCoAm in the mitochondrium. ECOAH1m (EC 4.2.1.55), encoded by G_HGNC:23408.

['Cholesterol metabolism']
- acetoAcCoAm + acetylCoAm + H2Om → CoAm + Hm + HMGCoAm in the mitochondrium. mHMGCS (EC 2.3.3.10), encoded by G_HGNC:5008.
- acetoAcCoAm + CoAm → 2 acetylCoAm in the mitochondrium. mACAT_backward (EC 2.3.1.9), encoded by G_HGNC:93 or (G_HGNC:4801 and G_HGNC:4803).

['Taurine and hypotaurine metabolism']
- cysteinec + O2c → 3sulfinoalaninec + 2 Hc in the cytosol. CDO1 (EC 1.13.11.20), encoded by G_HGNC:1795.

['Sodium-sulfite co-transport']
- sulfitec [cytosol] ⇌ sulfitex [extracellular]. ExSulfitec, no gene assigned.

['Sulfite transport']
- sulfitem [mitochondrium] ⇌ sulfitex [extracellular]. ExSulfitem, no gene assigned.

['Phenylanine metabolism']
- O2c + phenylalaninec + tetrahydrobiopterinc → dihydrobiopterinc + H2Oc + tyrosinec in the cytosol. L-Phenylalanine,tetrahydrobiopterin:oxygen oxidoreductase (4-hydroxylating), encoded by G_HGNC:8582.

['PropionilCOA transport']
- propCoAc [cytosol] → propCoAm [mitochondrium]. TransportPropCoA, no gene assigned.

['Glycerophospholipid metabolism']
- DHAPc + Hc + NADHc → glycerol3Pc + NADc in the cytosol. G3PD1 (EC 1.1.1.8, 1.1.1.94), encoded by G_HGNC:4455.

['β-Alanine transport']
- bAlac [cytosol] → bAla [extracellular]. Transport_ala_B_c_e, no gene assigned.

['Thymid transport']
- Thymidine [extracellular] → Thymidine [cytosol]. Thymd Transport, encoded by G_HGNC:11003 or G_HGNC:11004.

['Transport reaction']
- Acetic acid [cytosol] + Hc [cytosol] ⇌ Acetate [mitochondrium] + Hm [mitochondrium]. Acetate mitochondrial transport via proton symport, no gene assigned.

['Pyruvate decarboxylase']
- H2O2m + pyruvatem → Acetate + CO2m + H2Om in the mitochondrium. Oxidative decarboxylation of pyruvate facilitated by ROS, no gene assigned.